# Apolipoprotein E (gene APOE, UniProt P02649, HMDBP01986, locus 19q13.2); also called Apo-E (part 17 of 36)

Organism: Homo sapiens

## Associated metabolites
TG(16:1(9Z)/20:4(8Z,11Z,14Z,17Z)/22:5(4Z,7Z,10Z,13Z,16Z)) (PMID 22347399); TG(16:1(9Z)/20:4(8Z,11Z,14Z,17Z)/18:3(9Z,12Z,15Z)) (PMID 22347399); TG(16:1(9Z)/20:4(8Z,11Z,14Z,17Z)/18:4(6Z,9Z,12Z,15Z)) (PMID 22347399); TG(16:1(9Z)/20:4(8Z,11Z,14Z,17Z)/20:4(8Z,11Z,14Z,17Z)) (PMID 22347399); TG(16:1(9Z)/20:4(8Z,11Z,14Z,17Z)/20:5(5Z,8Z,11Z,14Z,17Z)) (PMID 22347399); TG(16:1(9Z)/20:4(8Z,11Z,14Z,17Z)/22:5(7Z,10Z,13Z,16Z,19Z)) (PMID 22347399); TG(16:1(9Z)/20:4(8Z,11Z,14Z,17Z)/22:6(4Z,7Z,10Z,13Z,16Z,19Z)) (PMID 22347399); TG(16:1(9Z)/20:4(8Z,11Z,14Z,17Z)/O-18:0) (PMID 22347399); TG(16:1(9Z)/20:5(5Z,8Z,11Z,14Z,17Z)/16:1(9Z)) (PMID 22347399); TG(16:1(9Z)/20:5(5Z,8Z,11Z,14Z,17Z)/18:1(11Z)) (PMID 22347399); TG(16:1(9Z)/20:5(5Z,8Z,11Z,14Z,17Z)/18:1(9Z)) (PMID 22347399); TG(16:1(9Z)/20:5(5Z,8Z,11Z,14Z,17Z)/20:1(11Z)) (PMID 22347399); TG(16:1(9Z)/20:5(5Z,8Z,11Z,14Z,17Z)/20:3(5Z,8Z,11Z)) (PMID 22347399); TG(16:1(9Z)/20:5(5Z,8Z,11Z,14Z,17Z)/22:1(13Z)) (PMID 22347399); TG(16:1(9Z)/20:5(5Z,8Z,11Z,14Z,17Z)/24:1(15Z)) (PMID 22347399); TG(16:1(9Z)/20:5(5Z,8Z,11Z,14Z,17Z)/18:2(9Z,12Z)) (PMID 22347399); TG(16:1(9Z)/20:5(5Z,8Z,11Z,14Z,17Z)/18:3(6Z,9Z,12Z)) (PMID 22347399); TG(16:1(9Z)/20:5(5Z,8Z,11Z,14Z,17Z)/20:2n6) (PMID 22347399); TG(16:1(9Z)/20:5(5Z,8Z,11Z,14Z,17Z)/20:3n6) (PMID 22347399); TG(16:1(9Z)/20:5(5Z,8Z,11Z,14Z,17Z)/20:4(5Z,8Z,11Z,14Z)) (PMID 22347399); TG(16:1(9Z)/20:5(5Z,8Z,11Z,14Z,17Z)/22:2(13Z,16Z)) (PMID 22347399); TG(16:1(9Z)/20:5(5Z,8Z,11Z,14Z,17Z)/22:4(7Z,10Z,13Z,16Z)) (PMID 22347399); TG(16:1(9Z)/20:5(5Z,8Z,11Z,14Z,17Z)/22:5(4Z,7Z,10Z,13Z,16Z)) (PMID 22347399); TG(16:1(9Z)/20:5(5Z,8Z,11Z,14Z,17Z)/18:3(9Z,12Z,15Z)) (PMID 22347399); TG(16:1(9Z)/20:5(5Z,8Z,11Z,14Z,17Z)/18:4(6Z,9Z,12Z,15Z)) (PMID 22347399); TG(16:1(9Z)/20:5(5Z,8Z,11Z,14Z,17Z)/20:4(8Z,11Z,14Z,17Z)) (PMID 22347399); TG(16:1(9Z)/20:5(5Z,8Z,11Z,14Z,17Z)/20:5(5Z,8Z,11Z,14Z,17Z)) (PMID 22347399); TG(16:1(9Z)/20:5(5Z,8Z,11Z,14Z,17Z)/22:5(7Z,10Z,13Z,16Z,19Z)) (PMID 22347399); TG(16:1(9Z)/20:5(5Z,8Z,11Z,14Z,17Z)/22:6(4Z,7Z,10Z,13Z,16Z,19Z)) (PMID 22347399); TG(16:1(9Z)/20:5(5Z,8Z,11Z,14Z,17Z)/O-18:0) (PMID 22347399); TG(16:1(9Z)/22:5(7Z,10Z,13Z,16Z,19Z)/16:1(9Z)) (PMID 22347399); TG(16:1(9Z)/22:5(7Z,10Z,13Z,16Z,19Z)/18:1(11Z)) (PMID 22347399); TG(16:1(9Z)/22:5(7Z,10Z,13Z,16Z,19Z)/18:1(9Z)) (PMID 22347399); TG(16:1(9Z)/22:5(7Z,10Z,13Z,16Z,19Z)/20:1(11Z)) (PMID 22347399); TG(16:1(9Z)/22:5(7Z,10Z,13Z,16Z,19Z)/20:3(5Z,8Z,11Z)) (PMID 22347399); TG(16:1(9Z)/22:5(7Z,10Z,13Z,16Z,19Z)/22:1(13Z)) (PMID 22347399); TG(16:1(9Z)/22:5(7Z,10Z,13Z,16Z,19Z)/24:1(15Z)) (PMID 22347399); TG(16:1(9Z)/22:5(7Z,10Z,13Z,16Z,19Z)/18:2(9Z,12Z)) (PMID 22347399); TG(16:1(9Z)/22:5(7Z,10Z,13Z,16Z,19Z)/18:3(6Z,9Z,12Z)) (PMID 22347399); TG(16:1(9Z)/22:5(7Z,10Z,13Z,16Z,19Z)/20:2n6) (PMID 22347399); TG(16:1(9Z)/22:5(7Z,10Z,13Z,16Z,19Z)/20:3n6) (PMID 22347399); TG(16:1(9Z)/22:5(7Z,10Z,13Z,16Z,19Z)/20:4(5Z,8Z,11Z,14Z)) (PMID 22347399); TG(16:1(9Z)/22:5(7Z,10Z,13Z,16Z,19Z)/22:2(13Z,16Z)) (PMID 22347399); TG(16:1(9Z)/22:5(7Z,10Z,13Z,16Z,19Z)/22:4(7Z,10Z,13Z,16Z)) (PMID 22347399); TG(16:1(9Z)/22:5(7Z,10Z,13Z,16Z,19Z)/22:5(4Z,7Z,10Z,13Z,16Z)) (PMID 22347399); TG(16:1(9Z)/22:5(7Z,10Z,13Z,16Z,19Z)/18:3(9Z,12Z,15Z)) (PMID 22347399); TG(16:1(9Z)/22:5(7Z,10Z,13Z,16Z,19Z)/18:4(6Z,9Z,12Z,15Z)) (PMID 22347399); TG(16:1(9Z)/22:5(7Z,10Z,13Z,16Z,19Z)/20:4(8Z,11Z,14Z,17Z)) (PMID 22347399); TG(16:1(9Z)/22:5(7Z,10Z,13Z,16Z,19Z)/20:5(5Z,8Z,11Z,14Z,17Z)) (PMID 22347399); TG(16:1(9Z)/22:5(7Z,10Z,13Z,16Z,19Z)/22:5(7Z,10Z,13Z,16Z,19Z)) (PMID 22347399); TG(16:1(9Z)/22:5(7Z,10Z,13Z,16Z,19Z)/22:6(4Z,7Z,10Z,13Z,16Z,19Z)) (PMID 22347399); TG(16:1(9Z)/22:5(7Z,10Z,13Z,16Z,19Z)/O-18:0) (PMID 22347399); TG(16:1(9Z)/22:6(4Z,7Z,10Z,13Z,16Z,19Z)/16:1(9Z)) (PMID 22347399); TG(16:1(9Z)/22:6(4Z,7Z,10Z,13Z,16Z,19Z)/18:1(11Z)) (PMID 22347399); TG(16:1(9Z)/22:6(4Z,7Z,10Z,13Z,16Z,19Z)/18:1(9Z)) (PMID 22347399); TG(16:1(9Z)/22:6(4Z,7Z,10Z,13Z,16Z,19Z)/20:1(11Z)) (PMID 22347399); TG(16:1(9Z)/22:6(4Z,7Z,10Z,13Z,16Z,19Z)/20:3(5Z,8Z,11Z)) (PMID 22347399); TG(16:1(9Z)/22:6(4Z,7Z,10Z,13Z,16Z,19Z)/22:1(13Z)) (PMID 22347399); TG(16:1(9Z)/22:6(4Z,7Z,10Z,13Z,16Z,19Z)/24:1(15Z)) (PMID 22347399); TG(16:1(9Z)/22:6(4Z,7Z,10Z,13Z,16Z,19Z)/18:2(9Z,12Z)) (PMID 22347399); TG(16:1(9Z)/22:6(4Z,7Z,10Z,13Z,16Z,19Z)/18:3(6Z,9Z,12Z)) (PMID 22347399); TG(16:1(9Z)/22:6(4Z,7Z,10Z,13Z,16Z,19Z)/20:2n6) (PMID 22347399); TG(16:1(9Z)/22:6(4Z,7Z,10Z,13Z,16Z,19Z)/20:3n6) (PMID 22347399); TG(16:1(9Z)/22:6(4Z,7Z,10Z,13Z,16Z,19Z)/20:4(5Z,8Z,11Z,14Z)) (PMID 22347399); TG(16:1(9Z)/22:6(4Z,7Z,10Z,13Z,16Z,19Z)/22:2(13Z,16Z)) (PMID 22347399); TG(16:1(9Z)/22:6(4Z,7Z,10Z,13Z,16Z,19Z)/22:4(7Z,10Z,13Z,16Z)) (PMID 22347399); TG(16:1(9Z)/22:6(4Z,7Z,10Z,13Z,16Z,19Z)/22:5(4Z,7Z,10Z,13Z,16Z)) (PMID 22347399); TG(16:1(9Z)/22:6(4Z,7Z,10Z,13Z,16Z,19Z)/18:3(9Z,12Z,15Z)) (PMID 22347399); TG(16:1(9Z)/22:6(4Z,7Z,10Z,13Z,16Z,19Z)/18:4(6Z,9Z,12Z,15Z)) (PMID 22347399); TG(16:1(9Z)/22:6(4Z,7Z,10Z,13Z,16Z,19Z)/20:4(8Z,11Z,14Z,17Z)) (PMID 22347399); TG(16:1(9Z)/22:6(4Z,7Z,10Z,13Z,16Z,19Z)/20:5(5Z,8Z,11Z,14Z,17Z)) (PMID 22347399); TG(16:1(9Z)/22:6(4Z,7Z,10Z,13Z,16Z,19Z)/22:5(7Z,10Z,13Z,16Z,19Z)) (PMID 22347399); TG(16:1(9Z)/22:6(4Z,7Z,10Z,13Z,16Z,19Z)/22:6(4Z,7Z,10Z,13Z,16Z,19Z)) (PMID 22347399); TG(16:1(9Z)/22:6(4Z,7Z,10Z,13Z,16Z,19Z)/O-18:0) (PMID 22347399); TG(16:1(9Z)/O-18:0/16:1(9Z)) (PMID 22347399); TG(16:1(9Z)/O-18:0/18:1(11Z)) (PMID 22347399); TG(16:1(9Z)/O-18:0/18:1(9Z)) (PMID 22347399); TG(16:1(9Z)/O-18:0/20:1(11Z)) (PMID 22347399); TG(16:1(9Z)/O-18:0/20:3(5Z,8Z,11Z)) (PMID 22347399); TG(16:1(9Z)/O-18:0/22:1(13Z)) (PMID 22347399); TG(16:1(9Z)/O-18:0/24:1(15Z)) (PMID 22347399); TG(16:1(9Z)/O-18:0/18:2(9Z,12Z)) (PMID 22347399); TG(16:1(9Z)/O-18:0/18:3(6Z,9Z,12Z)) (PMID 22347399); TG(16:1(9Z)/O-18:0/20:2n6) (PMID 22347399); TG(16:1(9Z)/O-18:0/20:3n6) (PMID 22347399); TG(16:1(9Z)/O-18:0/20:4(5Z,8Z,11Z,14Z)) (PMID 22347399); TG(16:1(9Z)/O-18:0/22:2(13Z,16Z)) (PMID 22347399); TG(16:1(9Z)/O-18:0/22:4(7Z,10Z,13Z,16Z)) (PMID 22347399); TG(16:1(9Z)/O-18:0/22:5(4Z,7Z,10Z,13Z,16Z)) (PMID 22347399); TG(16:1(9Z)/O-18:0/18:3(9Z,12Z,15Z)) (PMID 22347399); TG(16:1(9Z)/O-18:0/18:4(6Z,9Z,12Z,15Z)) (PMID 22347399); TG(16:1(9Z)/O-18:0/20:4(8Z,11Z,14Z,17Z)) (PMID 22347399); TG(16:1(9Z)/O-18:0/20:5(5Z,8Z,11Z,14Z,17Z)) (PMID 22347399); TG(16:1(9Z)/O-18:0/22:5(7Z,10Z,13Z,16Z,19Z)) (PMID 22347399); TG(16:1(9Z)/O-18:0/22:6(4Z,7Z,10Z,13Z,16Z,19Z)) (PMID 22347399); TG(18:1(11Z)/14:0/20:1(11Z)) (PMID 22347399); TG(18:1(11Z)/14:0/20:3(5Z,8Z,11Z)) (PMID 22347399); TG(18:1(11Z)/14:0/22:1(13Z)) (PMID 22347399); TG(18:1(11Z)/14:0/24:1(15Z)) (PMID 22347399); TG(18:1(11Z)/14:0/18:3(6Z,9Z,12Z)) (PMID 22347399); TG(18:1(11Z)/14:0/20:2n6) (PMID 22347399); TG(18:1(11Z)/14:0/20:3n6) (PMID 22347399); TG(18:1(11Z)/14:0/20:4(5Z,8Z,11Z,14Z)) (PMID 22347399); TG(18:1(11Z)/14:0/22:2(13Z,16Z)) (PMID 22347399); TG(18:1(11Z)/14:0/22:4(7Z,10Z,13Z,16Z)) (PMID 22347399); TG(18:1(11Z)/14:0/22:5(4Z,7Z,10Z,13Z,16Z)) (PMID 22347399); TG(18:1(11Z)/14:0/18:3(9Z,12Z,15Z)) (PMID 22347399); TG(18:1(11Z)/14:0/18:4(6Z,9Z,12Z,15Z)) (PMID 22347399); TG(18:1(11Z)/14:0/20:4(8Z,11Z,14Z,17Z)) (PMID 22347399); TG(18:1(11Z)/14:0/20:5(5Z,8Z,11Z,14Z,17Z)) (PMID 22347399); TG(18:1(11Z)/14:0/22:5(7Z,10Z,13Z,16Z,19Z)) (PMID 22347399); TG(18:1(11Z)/14:0/22:6(4Z,7Z,10Z,13Z,16Z,19Z)) (PMID 22347399); TG(18:1(11Z)/14:0/O-18:0) (PMID 22347399); TG(18:1(11Z)/15:0/18:1(11Z)) (PMID 22347399); TG(18:1(11Z)/15:0/18:1(9Z)) (PMID 22347399); TG(18:1(11Z)/15:0/20:1(11Z)) (PMID 22347399); TG(18:1(11Z)/15:0/20:3(5Z,8Z,11Z)) (PMID 22347399); TG(18:1(11Z)/15:0/22:1(13Z)) (PMID 22347399); TG(18:1(11Z)/15:0/24:1(15Z)) (PMID 22347399); TG(18:1(11Z)/15:0/18:2(9Z,12Z)) (PMID 22347399); TG(18:1(11Z)/15:0/18:3(6Z,9Z,12Z)) (PMID 22347399); TG(18:1(11Z)/15:0/20:2n6) (PMID 22347399); TG(18:1(11Z)/15:0/20:3n6) (PMID 22347399); TG(18:1(11Z)/15:0/20:4(5Z,8Z,11Z,14Z)) (PMID 22347399); TG(18:1(11Z)/15:0/22:2(13Z,16Z)) (PMID 22347399); TG(18:1(11Z)/15:0/22:4(7Z,10Z,13Z,16Z)) (PMID 22347399); TG(18:1(11Z)/15:0/22:5(4Z,7Z,10Z,13Z,16Z)) (PMID 22347399); TG(18:1(11Z)/15:0/18:3(9Z,12Z,15Z)) (PMID 22347399); TG(18:1(11Z)/15:0/18:4(6Z,9Z,12Z,15Z)) (PMID 22347399); TG(18:1(11Z)/15:0/20:4(8Z,11Z,14Z,17Z)) (PMID 22347399); TG(18:1(11Z)/15:0/20:5(5Z,8Z,11Z,14Z,17Z)) (PMID 22347399); TG(18:1(11Z)/15:0/22:5(7Z,10Z,13Z,16Z,19Z)) (PMID 22347399); TG(18:1(11Z)/15:0/22:6(4Z,7Z,10Z,13Z,16Z,19Z)) (PMID 22347399); TG(18:1(11Z)/15:0/O-18:0) (PMID 22347399); TG(18:1(11Z)/16:0/20:1(11Z)) (PMID 22347399); TG(18:1(11Z)/16:0/20:3(5Z,8Z,11Z)) (PMID 22347399); TG(18:1(11Z)/16:0/22:1(13Z)) (PMID 22347399); TG(18:1(11Z)/16:0/24:1(15Z)) (PMID 22347399); TG(18:1(11Z)/16:0/18:3(6Z,9Z,12Z)) (PMID 22347399); TG(18:1(11Z)/16:0/20:2n6) (PMID 22347399); TG(18:1(11Z)/16:0/20:3n6) (PMID 22347399); TG(18:1(11Z)/16:0/22:2(13Z,16Z)) (PMID 22347399); TG(18:1(11Z)/16:0/22:4(7Z,10Z,13Z,16Z)) (PMID 22347399); TG(18:1(11Z)/16:0/22:5(4Z,7Z,10Z,13Z,16Z)) (PMID 22347399); TG(18:1(11Z)/16:0/18:4(6Z,9Z,12Z,15Z)) (PMID 22347399); TG(18:1(11Z)/16:0/20:4(8Z,11Z,14Z,17Z)) (PMID 22347399); TG(18:1(11Z)/16:0/20:5(5Z,8Z,11Z,14Z,17Z)) (PMID 22347399); TG(18:1(11Z)/16:0/22:5(7Z,10Z,13Z,16Z,19Z)) (PMID 22347399); TG(18:1(11Z)/16:0/22:6(4Z,7Z,10Z,13Z,16Z,19Z)) (PMID 22347399); TG(18:1(11Z)/16:0/O-18:0) (PMID 22347399); TG(18:1(11Z)/18:0/20:1(11Z)) (PMID 22347399); TG(18:1(11Z)/18:0/20:3(5Z,8Z,11Z)) (PMID 22347399); TG(18:1(11Z)/18:0/22:1(13Z)) (PMID 22347399); TG(18:1(11Z)/18:0/24:1(15Z)) (PMID 22347399); TG(18:1(11Z)/18:0/18:3(6Z,9Z,12Z)) (PMID 22347399); TG(18:1(11Z)/18:0/20:2n6) (PMID 22347399); TG(18:1(11Z)/18:0/20:3n6) (PMID 22347399); TG(18:1(11Z)/18:0/20:4(5Z,8Z,11Z,14Z)) (PMID 22347399); TG(18:1(11Z)/18:0/22:2(13Z,16Z)) (PMID 22347399); TG(18:1(11Z)/18:0/22:4(7Z,10Z,13Z,16Z)) (PMID 22347399); TG(18:1(11Z)/18:0/22:5(4Z,7Z,10Z,13Z,16Z)) (PMID 22347399); TG(18:1(11Z)/18:0/18:3(9Z,12Z,15Z)) (PMID 22347399); TG(18:1(11Z)/18:0/18:4(6Z,9Z,12Z,15Z)) (PMID 22347399); TG(18:1(11Z)/18:0/20:4(8Z,11Z,14Z,17Z)) (PMID 22347399); TG(18:1(11Z)/18:0/20:5(5Z,8Z,11Z,14Z,17Z)) (PMID 22347399); TG(18:1(11Z)/18:0/22:5(7Z,10Z,13Z,16Z,19Z)) (PMID 22347399); TG(18:1(11Z)/18:0/22:6(4Z,7Z,10Z,13Z,16Z,19Z)) (PMID 22347399); TG(18:1(11Z)/18:0/O-18:0) (PMID 22347399); TG(18:1(11Z)/20:0/18:1(11Z)) (PMID 22347399); TG(18:1(11Z)/20:0/18:1(9Z)) (PMID 22347399); TG(18:1(11Z)/20:0/20:1(11Z)) (PMID 22347399); TG(18:1(11Z)/20:0/20:3(5Z,8Z,11Z)) (PMID 22347399); TG(18:1(11Z)/20:0/22:1(13Z)) (PMID 22347399); TG(18:1(11Z)/20:0/24:1(15Z)) (PMID 22347399); TG(18:1(11Z)/20:0/18:2(9Z,12Z)) (PMID 22347399); TG(18:1(11Z)/20:0/18:3(6Z,9Z,12Z)) (PMID 22347399); TG(18:1(11Z)/20:0/20:2n6) (PMID 22347399); TG(18:1(11Z)/20:0/20:3n6) (PMID 22347399); TG(18:1(11Z)/20:0/20:4(5Z,8Z,11Z,14Z)) (PMID 22347399); TG(18:1(11Z)/20:0/22:2(13Z,16Z)) (PMID 22347399); TG(18:1(11Z)/20:0/22:4(7Z,10Z,13Z,16Z)) (PMID 22347399); TG(18:1(11Z)/20:0/22:5(4Z,7Z,10Z,13Z,16Z)) (PMID 22347399); TG(18:1(11Z)/20:0/18:3(9Z,12Z,15Z)) (PMID 22347399); TG(18:1(11Z)/20:0/18:4(6Z,9Z,12Z,15Z)) (PMID 22347399); TG(18:1(11Z)/20:0/20:4(8Z,11Z,14Z,17Z)) (PMID 22347399); TG(18:1(11Z)/20:0/20:5(5Z,8Z,11Z,14Z,17Z)) (PMID 22347399); TG(18:1(11Z)/20:0/22:5(7Z,10Z,13Z,16Z,19Z)) (PMID 22347399); TG(18:1(11Z)/20:0/22:6(4Z,7Z,10Z,13Z,16Z,19Z)) (PMID 22347399); TG(18:1(11Z)/20:0/O-18:0) (PMID 22347399); TG(18:1(11Z)/22:0/18:1(11Z)) (PMID 22347399); TG(18:1(11Z)/22:0/18:1(9Z)) (PMID 22347399); TG(18:1(11Z)/22:0/20:1(11Z)) (PMID 22347399); TG(18:1(11Z)/22:0/20:3(5Z,8Z,11Z)) (PMID 22347399); TG(18:1(11Z)/22:0/22:1(13Z)) (PMID 22347399); TG(18:1(11Z)/22:0/24:1(15Z)) (PMID 22347399); TG(18:1(11Z)/22:0/18:2(9Z,12Z)) (PMID 22347399); TG(18:1(11Z)/22:0/18:3(6Z,9Z,12Z)) (PMID 22347399); TG(18:1(11Z)/22:0/20:2n6) (PMID 22347399); TG(18:1(11Z)/22:0/20:3n6) (PMID 22347399); TG(18:1(11Z)/22:0/20:4(5Z,8Z,11Z,14Z)) (PMID 22347399); TG(18:1(11Z)/22:0/22:2(13Z,16Z)) (PMID 22347399); TG(18:1(11Z)/22:0/22:4(7Z,10Z,13Z,16Z)) (PMID 22347399); TG(18:1(11Z)/22:0/22:5(4Z,7Z,10Z,13Z,16Z)) (PMID 22347399); TG(18:1(11Z)/22:0/18:3(9Z,12Z,15Z)) (PMID 22347399); TG(18:1(11Z)/22:0/18:4(6Z,9Z,12Z,15Z)) (PMID 22347399); TG(18:1(11Z)/22:0/20:4(8Z,11Z,14Z,17Z)) (PMID 22347399); TG(18:1(11Z)/22:0/20:5(5Z,8Z,11Z,14Z,17Z)) (PMID 22347399); TG(18:1(11Z)/22:0/22:5(7Z,10Z,13Z,16Z,19Z)) (PMID 22347399); TG(18:1(11Z)/22:0/22:6(4Z,7Z,10Z,13Z,16Z,19Z)) (PMID 22347399); TG(18:1(11Z)/22:0/O-18:0) (PMID 22347399); TG(18:1(11Z)/24:0/18:1(11Z)) (PMID 22347399); TG(18:1(11Z)/24:0/18:1(9Z)) (PMID 22347399); TG(18:1(11Z)/24:0/20:1(11Z)) (PMID 22347399); TG(18:1(11Z)/24:0/20:3(5Z,8Z,11Z)) (PMID 22347399); TG(18:1(11Z)/24:0/22:1(13Z)) (PMID 22347399); TG(18:1(11Z)/24:0/24:1(15Z)) (PMID 22347399); TG(18:1(11Z)/24:0/18:2(9Z,12Z)) (PMID 22347399); TG(18:1(11Z)/24:0/18:3(6Z,9Z,12Z)) (PMID 22347399); TG(18:1(11Z)/24:0/20:2n6) (PMID 22347399); TG(18:1(11Z)/24:0/20:3n6) (PMID 22347399); TG(18:1(11Z)/24:0/20:4(5Z,8Z,11Z,14Z)) (PMID 22347399); TG(18:1(11Z)/24:0/22:2(13Z,16Z)) (PMID 22347399); TG(18:1(11Z)/24:0/22:4(7Z,10Z,13Z,16Z)) (PMID 22347399); TG(18:1(11Z)/24:0/22:5(4Z,7Z,10Z,13Z,16Z)) (PMID 22347399); TG(18:1(11Z)/24:0/18:3(9Z,12Z,15Z)) (PMID 22347399); TG(18:1(11Z)/24:0/18:4(6Z,9Z,12Z,15Z)) (PMID 22347399); TG(18:1(11Z)/24:0/20:4(8Z,11Z,14Z,17Z)) (PMID 22347399); TG(18:1(11Z)/24:0/20:5(5Z,8Z,11Z,14Z,17Z)) (PMID 22347399); TG(18:1(11Z)/24:0/22:5(7Z,10Z,13Z,16Z,19Z)) (PMID 22347399); TG(18:1(11Z)/24:0/22:6(4Z,7Z,10Z,13Z,16Z,19Z)) (PMID 22347399); TG(18:1(11Z)/24:0/O-18:0) (PMID 22347399); TG(18:1(11Z)/14:1(9Z)/18:1(11Z)) (PMID 22347399); TG(18:1(11Z)/14:1(9Z)/18:1(9Z)) (PMID 22347399); TG(18:1(11Z)/14:1(9Z)/20:1(11Z)) (PMID 22347399); TG(18:1(11Z)/14:1(9Z)/20:3(5Z,8Z,11Z)) (PMID 22347399); TG(18:1(11Z)/14:1(9Z)/22:1(13Z)) (PMID 22347399); TG(18:1(11Z)/14:1(9Z)/24:1(15Z)) (PMID 22347399); TG(18:1(11Z)/14:1(9Z)/18:2(9Z,12Z)) (PMID 22347399); TG(18:1(11Z)/14:1(9Z)/18:3(6Z,9Z,12Z)) (PMID 22347399); TG(18:1(11Z)/14:1(9Z)/20:2n6) (PMID 22347399); TG(18:1(11Z)/14:1(9Z)/20:3n6) (PMID 22347399); TG(18:1(11Z)/14:1(9Z)/20:4(5Z,8Z,11Z,14Z)) (PMID 22347399); TG(18:1(11Z)/14:1(9Z)/22:2(13Z,16Z)) (PMID 22347399); TG(18:1(11Z)/14:1(9Z)/22:4(7Z,10Z,13Z,16Z)) (PMID 22347399); TG(18:1(11Z)/14:1(9Z)/22:5(4Z,7Z,10Z,13Z,16Z)) (PMID 22347399); TG(18:1(11Z)/14:1(9Z)/18:3(9Z,12Z,15Z)) (PMID 22347399); TG(18:1(11Z)/14:1(9Z)/18:4(6Z,9Z,12Z,15Z)) (PMID 22347399); TG(18:1(11Z)/14:1(9Z)/20:4(8Z,11Z,14Z,17Z)) (PMID 22347399); TG(18:1(11Z)/14:1(9Z)/20:5(5Z,8Z,11Z,14Z,17Z)) (PMID 22347399); TG(18:1(11Z)/14:1(9Z)/22:5(7Z,10Z,13Z,16Z,19Z)) (PMID 22347399); TG(18:1(11Z)/14:1(9Z)/22:6(4Z,7Z,10Z,13Z,16Z,19Z)) (PMID 22347399); TG(18:1(11Z)/14:1(9Z)/O-18:0) (PMID 22347399); TG(18:1(11Z)/16:1(9Z)/20:1(11Z)) (PMID 22347399); TG(18:1(11Z)/16:1(9Z)/20:3(5Z,8Z,11Z)) (PMID 22347399); TG(18:1(11Z)/16:1(9Z)/22:1(13Z)) (PMID 22347399); TG(18:1(11Z)/16:1(9Z)/24:1(15Z)) (PMID 22347399); TG(18:1(11Z)/16:1(9Z)/18:3(6Z,9Z,12Z)) (PMID 22347399); TG(18:1(11Z)/16:1(9Z)/20:2n6) (PMID 22347399); TG(18:1(11Z)/16:1(9Z)/20:3n6) (PMID 22347399); TG(18:1(11Z)/16:1(9Z)/20:4(5Z,8Z,11Z,14Z)) (PMID 22347399); TG(18:1(11Z)/16:1(9Z)/22:2(13Z,16Z)) (PMID 22347399); TG(18:1(11Z)/16:1(9Z)/22:4(7Z,10Z,13Z,16Z)) (PMID 22347399); TG(18:1(11Z)/16:1(9Z)/22:5(4Z,7Z,10Z,13Z,16Z)) (PMID 22347399); TG(18:1(11Z)/16:1(9Z)/18:3(9Z,12Z,15Z)) (PMID 22347399); TG(18:1(11Z)/16:1(9Z)/18:4(6Z,9Z,12Z,15Z)) (PMID 22347399); TG(18:1(11Z)/16:1(9Z)/20:4(8Z,11Z,14Z,17Z)) (PMID 22347399); TG(18:1(11Z)/16:1(9Z)/20:5(5Z,8Z,11Z,14Z,17Z)) (PMID 22347399); TG(18:1(11Z)/16:1(9Z)/22:5(7Z,10Z,13Z,16Z,19Z)) (PMID 22347399); TG(18:1(11Z)/16:1(9Z)/22:6(4Z,7Z,10Z,13Z,16Z,19Z)) (PMID 22347399); TG(18:1(11Z)/16:1(9Z)/O-18:0) (PMID 22347399); TG(18:1(11Z)/18:1(11Z)/18:1(11Z)) (PMID 22347399); TG(18:1(11Z)/18:1(11Z)/18:1(9Z)) (PMID 22347399); TG(18:1(11Z)/18:1(11Z)/20:1(11Z)) (PMID 22347399); TG(18:1(11Z)/18:1(11Z)/20:3(5Z,8Z,11Z)) (PMID 22347399); TG(18:1(11Z)/18:1(11Z)/22:1(13Z)) (PMID 22347399); TG(18:1(11Z)/18:1(11Z)/24:1(15Z)) (PMID 22347399); TG(18:1(11Z)/18:1(11Z)/18:2(9Z,12Z)) (PMID 22347399); TG(18:1(11Z)/18:1(11Z)/18:3(6Z,9Z,12Z)) (PMID 22347399); TG(18:1(11Z)/18:1(11Z)/20:2n6) (PMID 22347399); TG(18:1(11Z)/18:1(11Z)/20:3n6) (PMID 22347399); TG(18:1(11Z)/18:1(11Z)/20:4(5Z,8Z,11Z,14Z)) (PMID 22347399); TG(18:1(11Z)/18:1(11Z)/22:2(13Z,16Z)) (PMID 22347399); TG(18:1(11Z)/18:1(11Z)/22:4(7Z,10Z,13Z,16Z)) (PMID 22347399); TG(18:1(11Z)/18:1(11Z)/22:5(4Z,7Z,10Z,13Z,16Z)) (PMID 22347399); TG(18:1(11Z)/18:1(11Z)/18:3(9Z,12Z,15Z)) (PMID 22347399); TG(18:1(11Z)/18:1(11Z)/18:4(6Z,9Z,12Z,15Z)) (PMID 22347399); TG(18:1(11Z)/18:1(11Z)/20:4(8Z,11Z,14Z,17Z)) (PMID 22347399); TG(18:1(11Z)/18:1(11Z)/20:5(5Z,8Z,11Z,14Z,17Z)) (PMID 22347399); TG(18:1(11Z)/18:1(11Z)/22:5(7Z,10Z,13Z,16Z,19Z)) (PMID 22347399); TG(18:1(11Z)/18:1(11Z)/22:6(4Z,7Z,10Z,13Z,16Z,19Z)) (PMID 22347399); TG(18:1(11Z)/18:1(11Z)/O-18:0) (PMID 22347399); TG(18:1(11Z)/18:1(9Z)/18:1(11Z)) (PMID 22347399); TG(18:1(11Z)/18:1(9Z)/18:1(9Z)) (PMID 22347399); TG(18:1(11Z)/18:1(9Z)/20:1(11Z)) (PMID 22347399); TG(18:1(11Z)/18:1(9Z)/20:3(5Z,8Z,11Z)) (PMID 22347399); TG(18:1(11Z)/18:1(9Z)/22:1(13Z)) (PMID 22347399); TG(18:1(11Z)/18:1(9Z)/24:1(15Z)) (PMID 22347399); TG(18:1(11Z)/18:1(9Z)/18:2(9Z,12Z)) (PMID 22347399); TG(18:1(11Z)/18:1(9Z)/18:3(6Z,9Z,12Z)) (PMID 22347399); TG(18:1(11Z)/18:1(9Z)/20:2n6) (PMID 22347399); TG(18:1(11Z)/18:1(9Z)/20:3n6) (PMID 22347399); TG(18:1(11Z)/18:1(9Z)/20:4(5Z,8Z,11Z,14Z)) (PMID 22347399); TG(18:1(11Z)/18:1(9Z)/22:2(13Z,16Z)) (PMID 22347399); TG(18:1(11Z)/18:1(9Z)/22:4(7Z,10Z,13Z,16Z)) (PMID 22347399); TG(18:1(11Z)/18:1(9Z)/22:5(4Z,7Z,10Z,13Z,16Z)) (PMID 22347399); TG(18:1(11Z)/18:1(9Z)/18:3(9Z,12Z,15Z)) (PMID 22347399); TG(18:1(11Z)/18:1(9Z)/18:4(6Z,9Z,12Z,15Z)) (PMID 22347399); TG(18:1(11Z)/18:1(9Z)/20:4(8Z,11Z,14Z,17Z)) (PMID 22347399); TG(18:1(11Z)/18:1(9Z)/20:5(5Z,8Z,11Z,14Z,17Z)) (PMID 22347399); TG(18:1(11Z)/18:1(9Z)/22:5(7Z,10Z,13Z,16Z,19Z)) (PMID 22347399); TG(18:1(11Z)/18:1(9Z)/22:6(4Z,7Z,10Z,13Z,16Z,19Z)) (PMID 22347399); TG(18:1(11Z)/18:1(9Z)/O-18:0) (PMID 22347399); TG(18:1(11Z)/20:1(11Z)/18:1(11Z)) (PMID 22347399); TG(18:1(11Z)/20:1(11Z)/18:1(9Z)) (PMID 22347399); TG(18:1(11Z)/20:1(11Z)/20:1(11Z)) (PMID 22347399); TG(18:1(11Z)/20:1(11Z)/20:3(5Z,8Z,11Z)) (PMID 22347399); TG(18:1(11Z)/20:1(11Z)/22:1(13Z)) (PMID 22347399); TG(18:1(11Z)/20:1(11Z)/24:1(15Z)) (PMID 22347399); TG(18:1(11Z)/20:1(11Z)/18:2(9Z,12Z)) (PMID 22347399); TG(18:1(11Z)/20:1(11Z)/18:3(6Z,9Z,12Z)) (PMID 22347399); TG(18:1(11Z)/20:1(11Z)/20:2n6) (PMID 22347399); TG(18:1(11Z)/20:1(11Z)/20:3n6) (PMID 22347399); TG(18:1(11Z)/20:1(11Z)/20:4(5Z,8Z,11Z,14Z)) (PMID 22347399); TG(18:1(11Z)/20:1(11Z)/22:2(13Z,16Z)) (PMID 22347399); TG(18:1(11Z)/20:1(11Z)/22:4(7Z,10Z,13Z,16Z)) (PMID 22347399); TG(18:1(11Z)/20:1(11Z)/22:5(4Z,7Z,10Z,13Z,16Z)) (PMID 22347399); TG(18:1(11Z)/20:1(11Z)/18:3(9Z,12Z,15Z)) (PMID 22347399); TG(18:1(11Z)/20:1(11Z)/18:4(6Z,9Z,12Z,15Z)) (PMID 22347399); TG(18:1(11Z)/20:1(11Z)/20:4(8Z,11Z,14Z,17Z)) (PMID 22347399); TG(18:1(11Z)/20:1(11Z)/20:5(5Z,8Z,11Z,14Z,17Z)) (PMID 22347399); TG(18:1(11Z)/20:1(11Z)/22:5(7Z,10Z,13Z,16Z,19Z)) (PMID 22347399); TG(18:1(11Z)/20:1(11Z)/22:6(4Z,7Z,10Z,13Z,16Z,19Z)) (PMID 22347399); TG(18:1(11Z)/20:1(11Z)/O-18:0) (PMID 22347399); TG(18:1(11Z)/20:3(5Z,8Z,11Z)/18:1(11Z)) (PMID 22347399); TG(18:1(11Z)/20:3(5Z,8Z,11Z)/18:1(9Z)) (PMID 22347399); TG(18:1(11Z)/20:3(5Z,8Z,11Z)/20:1(11Z)) (PMID 22347399); TG(18:1(11Z)/20:3(5Z,8Z,11Z)/20:3(5Z,8Z,11Z)) (PMID 22347399); TG(18:1(11Z)/20:3(5Z,8Z,11Z)/22:1(13Z)) (PMID 22347399); TG(18:1(11Z)/20:3(5Z,8Z,11Z)/24:1(15Z)) (PMID 22347399); TG(18:1(11Z)/20:3(5Z,8Z,11Z)/18:2(9Z,12Z)) (PMID 22347399); TG(18:1(11Z)/20:3(5Z,8Z,11Z)/18:3(6Z,9Z,12Z)) (PMID 22347399); TG(18:1(11Z)/20:3(5Z,8Z,11Z)/20:2n6) (PMID 22347399); TG(18:1(11Z)/20:3(5Z,8Z,11Z)/20:3n6) (PMID 22347399); TG(18:1(11Z)/20:3(5Z,8Z,11Z)/20:4(5Z,8Z,11Z,14Z)) (PMID 22347399); TG(18:1(11Z)/20:3(5Z,8Z,11Z)/22:2(13Z,16Z)) (PMID 22347399); TG(18:1(11Z)/20:3(5Z,8Z,11Z)/22:4(7Z,10Z,13Z,16Z)) (PMID 22347399); TG(18:1(11Z)/20:3(5Z,8Z,11Z)/22:5(4Z,7Z,10Z,13Z,16Z)) (PMID 22347399); TG(18:1(11Z)/20:3(5Z,8Z,11Z)/18:3(9Z,12Z,15Z)) (PMID 22347399); TG(18:1(11Z)/20:3(5Z,8Z,11Z)/18:4(6Z,9Z,12Z,15Z)) (PMID 22347399); TG(18:1(11Z)/20:3(5Z,8Z,11Z)/20:4(8Z,11Z,14Z,17Z)) (PMID 22347399); TG(18:1(11Z)/20:3(5Z,8Z,11Z)/20:5(5Z,8Z,11Z,14Z,17Z)) (PMID 22347399); TG(18:1(11Z)/20:3(5Z,8Z,11Z)/22:5(7Z,10Z,13Z,16Z,19Z)) (PMID 22347399); TG(18:1(11Z)/20:3(5Z,8Z,11Z)/22:6(4Z,7Z,10Z,13Z,16Z,19Z)) (PMID 22347399); TG(18:1(11Z)/20:3(5Z,8Z,11Z)/O-18:0) (PMID 22347399); TG(18:1(11Z)/22:1(13Z)/18:1(11Z)) (PMID 22347399); TG(18:1(11Z)/22:1(13Z)/18:1(9Z)) (PMID 22347399); TG(18:1(11Z)/22:1(13Z)/20:1(11Z)) (PMID 22347399); TG(18:1(11Z)/22:1(13Z)/20:3(5Z,8Z,11Z)) (PMID 22347399); TG(18:1(11Z)/22:1(13Z)/22:1(13Z)) (PMID 22347399); TG(18:1(11Z)/22:1(13Z)/24:1(15Z)) (PMID 22347399); TG(18:1(11Z)/22:1(13Z)/18:2(9Z,12Z)) (PMID 22347399); TG(18:1(11Z)/22:1(13Z)/18:3(6Z,9Z,12Z)) (PMID 22347399); TG(18:1(11Z)/22:1(13Z)/20:2n6) (PMID 22347399); TG(18:1(11Z)/22:1(13Z)/20:3n6) (PMID 22347399); TG(18:1(11Z)/22:1(13Z)/20:4(5Z,8Z,11Z,14Z)) (PMID 22347399); TG(18:1(11Z)/22:1(13Z)/22:2(13Z,16Z)) (PMID 22347399); TG(18:1(11Z)/22:1(13Z)/22:4(7Z,10Z,13Z,16Z)) (PMID 22347399); TG(18:1(11Z)/22:1(13Z)/22:5(4Z,7Z,10Z,13Z,16Z)) (PMID 22347399); TG(18:1(11Z)/22:1(13Z)/18:3(9Z,12Z,15Z)) (PMID 22347399); TG(18:1(11Z)/22:1(13Z)/18:4(6Z,9Z,12Z,15Z)) (PMID 22347399); TG(18:1(11Z)/22:1(13Z)/20:4(8Z,11Z,14Z,17Z)) (PMID 22347399); TG(18:1(11Z)/22:1(13Z)/20:5(5Z,8Z,11Z,14Z,17Z)) (PMID 22347399); TG(18:1(11Z)/22:1(13Z)/22:5(7Z,10Z,13Z,16Z,19Z)) (PMID 22347399); TG(18:1(11Z)/22:1(13Z)/22:6(4Z,7Z,10Z,13Z,16Z,19Z)) (PMID 22347399); TG(18:1(11Z)/22:1(13Z)/O-18:0) (PMID 22347399); TG(18:1(11Z)/24:1(15Z)/18:1(11Z)) (PMID 22347399); TG(18:1(11Z)/24:1(15Z)/18:1(9Z)) (PMID 22347399); TG(18:1(11Z)/24:1(15Z)/20:1(11Z)) (PMID 22347399); TG(18:1(11Z)/24:1(15Z)/20:3(5Z,8Z,11Z)) (PMID 22347399); TG(18:1(11Z)/24:1(15Z)/22:1(13Z)) (PMID 22347399); TG(18:1(11Z)/24:1(15Z)/24:1(15Z)) (PMID 22347399); TG(18:1(11Z)/24:1(15Z)/18:2(9Z,12Z)) (PMID 22347399); TG(18:1(11Z)/24:1(15Z)/18:3(6Z,9Z,12Z)) (PMID 22347399); TG(18:1(11Z)/24:1(15Z)/20:2n6) (PMID 22347399); TG(18:1(11Z)/24:1(15Z)/20:3n6) (PMID 22347399); TG(18:1(11Z)/24:1(15Z)/20:4(5Z,8Z,11Z,14Z)) (PMID 22347399); TG(18:1(11Z)/24:1(15Z)/22:2(13Z,16Z)) (PMID 22347399); TG(18:1(11Z)/24:1(15Z)/22:4(7Z,10Z,13Z,16Z)) (PMID 22347399); TG(18:1(11Z)/24:1(15Z)/22:5(4Z,7Z,10Z,13Z,16Z)) (PMID 22347399); TG(18:1(11Z)/24:1(15Z)/18:3(9Z,12Z,15Z)) (PMID 22347399); TG(18:1(11Z)/24:1(15Z)/18:4(6Z,9Z,12Z,15Z)) (PMID 22347399); TG(18:1(11Z)/24:1(15Z)/20:4(8Z,11Z,14Z,17Z)) (PMID 22347399); TG(18:1(11Z)/24:1(15Z)/20:5(5Z,8Z,11Z,14Z,17Z)) (PMID 22347399); TG(18:1(11Z)/24:1(15Z)/22:5(7Z,10Z,13Z,16Z,19Z)) (PMID 22347399); TG(18:1(11Z)/24:1(15Z)/22:6(4Z,7Z,10Z,13Z,16Z,19Z)) (PMID 22347399); TG(18:1(11Z)/24:1(15Z)/O-18:0) (PMID 22347399); TG(18:1(11Z)/18:2(9Z,12Z)/18:1(11Z)) (PMID 22347399); TG(18:1(11Z)/18:2(9Z,12Z)/18:1(9Z)) (PMID 22347399); TG(18:1(11Z)/18:2(9Z,12Z)/20:1(11Z)) (PMID 22347399); TG(18:1(11Z)/18:2(9Z,12Z)/20:3(5Z,8Z,11Z)) (PMID 22347399)